Tyrosine metabolism in Acinetobacter baumannii strain 470.2675
Subsystem of iCN718 strain model 470.2675, a genome-scale metabolic model of Acinetobacter baumannii strain 470.2675. It holds 17 reactions and 38 genes.

1. 5 carboxymethyl 2 hydroxymuconate delta isomerase, EC 5.3.3.10
   5-Carboxymethyl-2-hydroxymuconate => 5-Carboxy-2-oxohept-3-enedioate  (cytosol)
   Genes: ABAYE1465

2. Maleylacetoacetate isomerase, EC 5.2.1.2
   4 Maleylacetoacetate C8H6O6 => 4 Fumarylacetoacetate C8H6O6  (cytosol)
   Genes: ABAYE0067

3. Fumarylacetoacetase, EC 3.7.1.2
   4 Fumarylacetoacetate C8H6O6 + H2O <=> Acetoacetate + Fumarate + H+  (cytosol)
   Genes: ABAYE0068

4. 3,4-Dihydroxyphenylethyleneglycol NAD+ oxidoreductase, EC 1.1.1.1
   3,4-Dihydroxymandelaldehyde + H+ + NADH <=> 3,4-Dihydroxyphenylethyleneglycol + NAD+  (cytosol)
   Genes: ABAYE0763 or ABAYE1463 or ABAYE1522 or ABAYE1861 or p2ABAYE0004 or p3ABAYE0020 or p3ABAYE0024

5. Tyrosine transaminase, EC 2.6.1.1, 2.6.1.5, 2.6.1.57
   2-Oxoglutarate + L-Tyrosine <=> 3-(4-Hydroxyphenyl)pyruvate + L-Glutamate  (cytosol)
   Genes: ABAYE3130 or ABAYE3795 or ABAYE0951

6. 4 Hydroxyphenylpyruvateoxygen oxidoreductase, EC 1.13.11.27
   3-(4-Hydroxyphenyl)pyruvate + O2 => CO2 + Homogentisate  (cytosol)
   Genes: ABAYE0064

7. HGENT
   Homogentisate + NADPH + O2 <=> CO2 + Genald + NADP+  (cytosol)

8. FBFM2
   NADH + O2 + Tyramine <=> Dopamine + NAD+  (cytosol)
   Genes: ABAYE0129 or ABAYE0435 or ABAYE2606 or ABAYE2614

9. CAOPT3
   Dopamine + O2 <=> 3,4-Dihydroxyphenylacetaldehyde + Hydrogen peroxide + Ammonium  (cytosol)
   Genes: tynA

10. DPCHR
   2-L-Carboxy-2,3-dihydroindole-5,6-quinone + H+ <=> CO2 + Dopamine  (cytosol)
   Genes: ABAYE1027

11. DHI56
   CO2 + Dopamine <=> Dhi562  (cytosol)

12. FBFM3
   4-Hydroxyphenylacetaldehyde + NADPH + O2 <=> S)-4-Hydroxymandelonitrile + NADP+  (cytosol)
   Genes: ABAYE0129 or ABAYE0435 or ABAYE2606 or ABAYE2614

13. FLAVO2
   H2O + H+ + 3-hydroxyphenylacetate + NADH + O2 <=> 3-4-Dihydroxyphenylacetate + NAD+  (cytosol)
   Genes: ABAYE3078

14. 4 hydroxyphenylacetate 3 monooxygenase nadh, EC 1.14.14.9
   4-Hydroxyphenylacetate + H+ + NADH + O2 <=> 3-4-Dihydroxyphenylacetate + H2O + NAD+  (cytosol)
   Genes: ABAYE3078

15. CAOPT2
   O2 + Tyramine <=> 4-Hydroxyphenylacetate + Hydrogen peroxide + Ammonium  (cytosol)
   Genes: tynA

16. OMP
   N-methyltyraminium + S-Adenosyl-L-methionine <=> Hordenine + S-Adenosyl-L-homocysteine  (cytosol)
   Genes: ABAYE0624 or ABAYE2481 or ABAYE2566 or ABAYE2771 or ABAYE2871

17. BKCT
   Glycine + 4 Hydroxyphenylacetyl CoA C29H42N7O18P3S <=> CoA + 4-Hydroxyphenylacetylglycine  (cytosol)
   Genes: ABAYE0497 or ABAYE0625 or ABAYE1513 or ABAYE1675 or ABAYE1715 or ABAYE2153 or ABAYE2367 or ABAYE2457 or ABAYE2483 or ABAYE3572 or ABAYE3588 or ABAYE3697

Genes: ABAYE1465, ABAYE0067, ABAYE0763, ABAYE1463, ABAYE1522, ABAYE1861, p2ABAYE0004, p3ABAYE0020, p3ABAYE0024, ABAYE3078, ABAYE3130, ABAYE3795, ABAYE0951, ABAYE0068, ABAYE0064, ABAYE0129, ABAYE0435, ABAYE2606, ABAYE2614, tynA, ABAYE0624, ABAYE2481, ABAYE2566, ABAYE2771, ABAYE2871, ABAYE0497, ABAYE0625, ABAYE1513, ABAYE1675, ABAYE1715, ABAYE2153, ABAYE2367, ABAYE2457, ABAYE2483, ABAYE3572, ABAYE3588, ABAYE3697, ABAYE1027